Pathway: Biotin metabolism - Xanthomonas sp. CFBP 8443
KEGG pathway xaf00780
Organism: Xanthomonas sp. CFBP 8443 (Prokaryotes > Bacteria > other Gammaproteobacteria > Xanthomonas)
Projected from a reference pathway through KEGG orthologs, so not all of it need apply to this organism.
Only part of this genome's gene assignments is listed here.
Class: Metabolism > Metabolism of cofactors and vitamins

[Biotin biosynthesis, pimeloyl-ACP/CoA => biotin (module M00123, complete in this genome)]
(1) Pimeloyl-[acyl-carrier protein] => 8-Amino-7-oxononanoate. Pimeloyl-[acyl-carrier protein] + L-Alanine <=> 8-Amino-7-oxononanoate + Acyl-carrier protein + CO2 (R10124, EC 2.3.1.47). Catalysed by 8-amino-7-oxononanoate synthase: bioF (NUG20_19720).
(2) New starting compound: Pimeloyl-CoA => 8-Amino-7-oxononanoate. Pimeloyl-CoA + L-Alanine <=> 8-Amino-7-oxononanoate + CoA + CO2 (R03210, EC 2.3.1.47). Catalysed by 8-amino-7-oxononanoate synthase: bioF.
(3) 8-Amino-7-oxononanoate => 7,8-Diaminononanoate. S-Adenosyl-L-methionine + 8-Amino-7-oxononanoate <=> S-Adenosyl-4-methylthio-2-oxobutanoate + 7,8-Diaminononanoate (R03231, EC 2.6.1.62). Catalysed by adenosylmethionine---8-amino-7-oxononanoate aminotransferase: bioA (NUG20_15445).
(4) 7,8-Diaminononanoate => Dethiobiotin. ATP + 7,8-Diaminononanoate + CO2 <=> ADP + Orthophosphate + Dethiobiotin (R03182, EC 6.3.3.3). Catalysed by dethiobiotin synthetase: bioD (NUG20_03880).
(5) Dethiobiotin => Biotin. Dethiobiotin + Sulfur donor + 2 S-Adenosyl-L-methionine + 2 e- + 2 H+ <=> Biotin + 2 L-Methionine + 2 5'-Deoxyadenosine (R01078, EC 2.8.1.6). Catalysed by biotin synthase: bioB (NUG20_19715).

[Further reactions]
* Malonyl-[acp] methyl ester => 3-Ketoglutaryl-[acp] methyl ester. Malonyl-[acp] methyl ester + Malonyl-[acyl-carrier protein] <=> 3-Ketoglutaryl-[acp] methyl ester + CO2 + Acyl-carrier protein (R10115, EC 2.3.1.179, 2.3.1.41). Catalysed by 3-oxoacyl-[acyl-carrier-protein] synthase I: NUG20_01420; 3-oxoacyl-[acyl-carrier-protein] synthase II: fabF (NUG20_06110).
* Glutaryl-[acp] methyl ester => 3-Ketopimeloyl-[acp] methyl ester. Glutaryl-[acp] methyl ester + Malonyl-[acyl-carrier protein] <=> 3-Ketopimeloyl-[acp] methyl ester + CO2 + Acyl-carrier protein (R10119, EC 2.3.1.179, 2.3.1.41). Catalysed by 3-oxoacyl-[acyl-carrier-protein] synthase I: NUG20_01420; 3-oxoacyl-[acyl-carrier-protein] synthase II: fabF.
* Pimeloyl-[acyl-carrier protein] methyl ester => Pimeloyl-[acyl-carrier protein]. Pimeloyl-[acyl-carrier protein] methyl ester + H2O <=> Pimeloyl-[acyl-carrier protein] + Methanol (R09725, EC 3.1.1.85). Catalysed by pimeloyl-[acyl-carrier protein] methyl ester esterase: bioH (NUG20_19730).
* 8-Amino-7-(carboxyamino)nonanoate => Dethiobiotin. 8-Amino-7-(carboxyamino)nonanoate + ATP <=> Dethiobiotin + ADP + Orthophosphate (R12934, EC 6.3.3.3). Catalysed by dethiobiotin synthetase: bioD.
* Biotin => Biotinyl-5'-AMP. ATP + Biotin <=> Diphosphate + Biotinyl-5'-AMP (R01074, EC 6.3.4.15). Catalysed by BirA family transcriptional regulator, biotin operon repressor / biotin---[acetyl-CoA-carboxylase] ligase: birA (NUG20_01745).
* Biotinyl-5'-AMP => Holo-[carboxylase]. Biotinyl-5'-AMP + Apo-[carboxylase] <=> AMP + Holo-[carboxylase] (R05145, EC 6.3.4.15). Catalysed by BirA family transcriptional regulator, biotin operon repressor / biotin---[acetyl-CoA-carboxylase] ligase: birA.

[Modules complete in this genome]
* Biotin biosynthesis, pimeloyl-ACP/CoA => biotin (M00123)
